KBase model GCF_000724485.1: Citrate cycle (TCA cycle)
Organism: Bacillus methanolicus MGA3
11 reactions and 10 genes.
The model file names no subsystems; reactions are grouped by the subsystem or pathway that their identifiers have in BiGG, VMH, KEGG or MetaCyc, so a group may be only a fragment of its pathway.

reaction | equation | compartment | EC | gene rule | PMID
rxn00248_c0: (S)-malate:NAD+ oxidoreductase | NAD + L-Malate <=> NADH + Oxaloacetate + H+ | cytosol | 1.1.1.299, 1.1.1.37 | BMMGA3_RS12590 | -
rxn00256_c0: acetyl-CoA:oxaloacetate C-acetyltransferase (thioester-hydrolysing) | H2O + Acetyl-CoA + Oxaloacetate => CoA + H+ + Citrate | cytosol | 2.3.3.1, 2.3.3.16, 2.3.3.3 | BMMGA3_RS12605 | -
rxn00974_c0: citrate hydro-lyase (cis-aconitate-forming) | Citrate <=> H2O + cis-Aconitate | cytosol | 4.2.1.3, 4.2.1.4 | BMMGA3_RS07040 | -
rxn01388_c0: isocitrate hydro-lyase (cis-aconitate-forming) | Isocitrate <=> H2O + cis-Aconitate | cytosol | 4.2.1.3 | BMMGA3_RS07040 | -
rxn00285_c0: Succinate:CoA ligase (ADP-forming) | ATP + CoA + Succinate <=> ADP + Phosphate + Succinyl-CoA | cytosol | 6.2.1.5 | BMMGA3_RS05880 and BMMGA3_RS05885 | -
rxn01872_c0: succinyl-CoA:enzyme N6-(dihydrolipoyl)lysine S-succinyltransferase | Succinyl-CoA + Dihydrolipoamide <=> CoA + S-Succinyldihydrolipoamide | cytosol | 2.3.1.61 | BMMGA3_RS08155 | -
rxn02376_c0: 3-Carboxy-1-hydroxypropyl-ThPP:lipoamde | Lipoamide + 3-Carboxy-1-hydroxypropyl-ThPP <=> TPP + S-Succinyldihydrolipoamide | cytosol | 1.2.4.2 | BMMGA3_RS08160 | -
rxn00441_c0: 2-Oxoglutarate:Thiamin diphosphate 2-oxidoreductase(decarboxylating | 2-Oxoglutarate + TPP + H+ => CO2 + 3-Carboxy-1-hydroxypropyl-ThPP | cytosol | 1.2.4.2 | BMMGA3_RS08160 | -
rxn00799_c0: (S)-malate hydro-lyase (fumarate-forming) | L-Malate <=> H2O + Fumarate | cytosol | 4.2.1.2 | BMMGA3_RS03225 or BMMGA3_RS03845 | -
rxn01387_c0: Isocitrate:NADP+ oxidoreductase (decarboxylating) | NADP + Isocitrate <=> NADPH + H+ + Oxalosuccinate | cytosol | 1.1.1.42 | BMMGA3_RS12595 | -
rxn00199_c0: oxalosuccinate carboxy-lyase (2-oxoglutarate-forming) | H+ + Oxalosuccinate => CO2 + 2-Oxoglutarate | cytosol | 1.1.1.42, 4.1.1.- | BMMGA3_RS12595 | -